One subsystem of task3_part1 (Omid-SH/COBRA-toolbox), a genome-scale metabolic model of an organism or community that the file does not name: 16 reactions.
The model file names no subsystems; reactions are grouped by the subsystem or pathway that their identifiers have in BiGG, VMH, KEGG or MetaCyc, so a group may be only a fragment of its pathway.

- asp-L + ATP C10H12N5O13P3 <-> 4-Phospho-L-aspartate + ADP C10H12N5O10P2 in the cytosol. Aspartate kinase (EC 2.7.2.4), no gene assigned.
- L-Aspartate 4-semialdehyde + NADP+ + Phosphate <-> 4-Phospho-L-aspartate + H+ + NADPH in the cytosol. Aspartate-semialdehyde dehydrogenase (EC 1.2.1.11), no gene assigned.
- athr-L + NADP+ <-> L-2-Amino-3-oxobutanoate + H+ + NADPH in the cytosol. L-allo-threonine dehydrogenase (EC 1.1.1.381), no gene assigned.
- L-2-Amino-3-oxobutanoate + H+ -> Aminoacetone + CO2 in the cytosol. L-2-amino-3-oxobutanoate decarboxylation (spontaneous) (EC 1.1.1.381), no gene assigned.
- hom-L + NADP+ <-> L-Aspartate 4-semialdehyde + H+ + NADPH in the cytosol. Homoserine dehydrogenase (NADPH) (EC 1.1.1.3), no gene assigned.
- L-Aspartate 4-semialdehyde + Pyruvate -> 2,3-Dihydrodipicolinate + 2 H2O + H+ in the cytosol. Dihydrodipicolinate synthase, no gene assigned.
- 2,3-Dihydrodipicolinate + H+ + NADPH -> 2,3,4,5-Tetrahydrodipicolinate + NADP+ in the cytosol. Dihydrodipicolinate reductase (NADPH) (EC 1.3.1.26), no gene assigned.
- H2O + Succinyl-CoA + 2,3,4,5-Tetrahydrodipicolinate -> CoA + N-Succinyl-2-L-amino-6-oxoheptanedioate in the cytosol. Tetrahydrodipicolinate succinylase (EC 2.3.1.117), no gene assigned.
- 2-Oxoglutarate + N-Succinyl-LL-2,6-diaminoheptanedioate <-> N-Succinyl-2-L-amino-6-oxoheptanedioate + glu-L in the cytosol. Succinyldiaminopimelate transaminase (EC 2.6.1.17), no gene assigned.
- ATP C10H12N5O13P3 + hom-L -> O-Phospho-L-homoserine + ADP C10H12N5O10P2 + H+ in the cytosol. Homoserine kinase (EC 2.7.1.39), no gene assigned.
- H2O + O-Phospho-L-homoserine -> Phosphate + thr-L in the cytosol. Threonine synthase (EC 4.2.3.1), no gene assigned.
- L-Threonine O-3-phosphate + H2O -> thr-L + Phosphate in the periplasm. Phospho-L-threonine phosphatase (periplasmic) (EC 3.1.3), no gene assigned.
- N-Succinyl-LL-2,6-diaminoheptanedioate + H2O -> 26dap-LL + Succinate in the cytosol. Succinyl-diaminopimelate desuccinylase (EC 3.5.1.18), no gene assigned.
- 26dap-LL <-> Meso-2,6-Diaminoheptanedioate in the cytosol. Diaminopimelate epimerase (EC 5.1.1.7), no gene assigned.
- Meso-2,6-Diaminoheptanedioate + H+ -> CO2 + lys-L in the cytosol. Diaminopimelate decarboxylase (EC 4.1.1.20), no gene assigned.
- H+ + lys-L -> 1,5-Diaminopentane + CO2 in the cytosol. Lysine decarboxylase (EC 4.1.1.18), no gene assigned.

Subsystem: Threonine and Lysine Metabolism